Protein export - Klebsiella pneumoniae subsp. pneumoniae MGH 78578 (serotype K52)
KEGG pathway kpn03060
Organism: Klebsiella pneumoniae subsp. pneumoniae MGH 78578 (serotype K52) (Prokaryotes > Bacteria > Enterobacteria > Klebsiella)
Derived from the reference map by orthology, which does not show that the pathway is active here.
Class: Genetic Information Processing > Folding, sorting and degradation

The protein export is the active transport of proteins from the cytoplasm to the exterior of the cell, or to the periplasmic compartment in Gram-negative bacteria. The sec dependent pathway is the general protein export system that transports newly synthesized proteins into or across the cell membrane. The translocation channel is formed from a conserved trimeric membrane protein complex, called the Sec61/SecY complex. The twin-arginine translocation (Tat) pathway is another protein transport system that transports folded proteins in bacteria, archaea, and chloroplasts. Many Tat systems comprise three functionally different membrane proteins, TatA, TatB, and TatC, but TatA and TatE seem to have overlapping functions, with TatA having by far the more important role.

Genes:
  prlA (KPN_03699): preprotein translocase SecY [K03076]
  secE (KPN_04358): translocase [K03073]
  secG (KPN_03585): protein-export membrane protein [K03075]
  secD (KPN_00359): protein export protein SecD [K03072]
  secF (KPN_00360): protein export protein SecF [K03074]
  yajC (KPN_00358): preprotein translocase subunit YajC [K03210]
  yidC (KPN_04109): inner membrane protein translocase component YidC [K03217]
  secA (KPN_00102): translocase [K03070; EC 7.4.2.8]
  secB (KPN_03953): export protein SecB [K03071]
  yacA (KPN_00101): SecA regulator SecM [K13301]
  ffh (KPN_02933): 4.5S-RNP protein, GTP-binding export factor [K03106; EC 3.6.5.4]
  ftsY (KPN_03830): cell division membrane protein [K03110]
  arsA (KPN_pKPN3p05920): Arsenical pump-driving ATPase (Arsenite-translocating ATPase) [K01551; EC 7.3.2.7, 7.3.-.-]
  tatA (KPN_04332): twin arginine translocase protein A [K03116]
  tatB (KPN_04333): sec-independent translocase [K03117]
  tatC (KPN_04334): component of Sec-independent translocase [K03118]
  tatE (KPN_00659): twin argininte translocase protein A [K03425]
  lepB (KPN_02893): leader peptidase (signal peptidase I) [K03100; EC 3.4.21.89]
  lspA (KPN_00022): signal peptidase II [K03101; EC 3.4.23.36]
